AUG15_reduced_model_CF_ZeLa_P2_Bio146 (LewisLabUCSD/iCHO3K): HEPARAN SULFATE DEGRADATION
Organism: an organism or community that the file does not name
27 reactions and 8 genes.

- h2o + heparan sulfate proteoglycan → protein-linked serine residue (glycosaminoglycan attachment site) + heparan sulfate, free chain in the lysosome. heparan sulfate proteoglycan protease, lysosome (endosome), no gene assigned.
- h2o + heparan sulfate, free chain ⇌ H+ + sulfate + heparan sulfate, degradation product 1 in the lysosome. N-acetylglucosamine-6-sulfatase, lysosomal, encoded by Gns.
- h2o + heparan sulfate, degradation product 1 → H+ + sulfate + heparan sulfate, degradation product 2 in the lysosome. heparan-N-sulfatase, lysosomal, encoded by Sgsh.
- acetyl-coa [cytosol] + heparan sulfate, degradation product 2 [lysosome] → CoA [cytosol] + H+ [lysosome] + heparan sulfate, degradation product 3 [lysosome]. heparan-glucosaminide N-acetyltransferase, lysosomal, encoded by Hgsnat.
- h2o + heparan sulfate, degradation product 3 → n-acetyl-d-glucosamine + heparan sulfate, degradation product 4 in the lysosome. alpha-N-acetylglucosaminidase, lysosomal, encoded by Naglu.
- h2o + heparan sulfate, degradation product 4 → l-iduronate + heparan sulfate, degradation product 5 in the lysosome. alpha-L-iduronidase, lysosomal, encoded by Idua.
- h2o + heparan sulfate, degradation product 5 ⇌ H+ + sulfate + heparan sulfate, degradation product 6 in the lysosome. N-acetylglucosamine-6-sulfatase, lysosomal, encoded by Gns.
- h2o + heparan sulfate, degradation product 6 → H+ + sulfate + heparan sulfate, degradation product 7 in the lysosome. heparan-N-sulfatase, lysosomal, encoded by Sgsh.
- acetyl-coa [cytosol] + heparan sulfate, degradation product 7 [lysosome] → CoA [cytosol] + H+ [lysosome] + heparan sulfate, degradation product 8 [lysosome]. heparan-glucosaminide N-acetyltransferase, lysosomal, encoded by Hgsnat.
- h2o + heparan sulfate, degradation product 8 → n-acetyl-d-glucosamine + heparan sulfate, degradation product 9 in the lysosome. alpha-N-acetylglucosaminidase, lysosomal, encoded by Naglu.
- h2o + heparan sulfate, degradation product 9 → d-glucuronate + heparan sulfate, degradation product 10 in the lysosome. beta-glucuronidase, lysosomal, encoded by Hpse or Gusb.
- h2o + heparan sulfate, degradation product 10 ⇌ H+ + sulfate + heparan sulfate, degradation product 11 in the lysosome. N-acetylglucosamine-3-sulfatase, lysosomal, no gene assigned.
- h2o + heparan sulfate, degradation product 11 ⇌ H+ + sulfate + heparan sulfate, degradation product 12 in the lysosome. N-acetylglucosamine-6-sulfatase, lysosomal, encoded by Gns.
- h2o + heparan sulfate, degradation product 12 → H+ + sulfate + heparan sulfate, degradation product 13 in the lysosome. heparan-N-sulfatase, lysosomal, encoded by Sgsh.
- acetyl-coa [cytosol] + heparan sulfate, degradation product 13 [lysosome] → CoA [cytosol] + H+ [lysosome] + heparan sulfate, degradation product 14 [lysosome]. heparan-glucosaminide N-acetyltransferase, lysosomal, encoded by Hgsnat.
- h2o + heparan sulfate, degradation product 14 → n-acetyl-d-glucosamine + heparan sulfate, degradation product 15 in the lysosome. alpha-N-acetylglucosaminidase, lysosomal, encoded by Naglu.
- h2o + heparan sulfate, degradation product 15 → H+ + sulfate + heparan sulfate, degradation product 16 in the lysosome. iduronate-2-sulfatase, lysosomal, encoded by Ids.
- h2o + heparan sulfate, degradation product 16 → l-iduronate + heparan sulfate, degradation product 17 in the lysosome. alpha-L-iduronidase, lysosomal, encoded by Idua.
- h2o + heparan sulfate, degradation product 17 ⇌ H+ + sulfate + heparan sulfate, degradation product 18 in the lysosome. N-acetylglucosamine-3-sulfatase, lysosomal, no gene assigned.
- h2o + heparan sulfate, degradation product 18 → H+ + sulfate + heparan sulfate, degradation product 19 in the lysosome. heparan-N-sulfatase, lysosomal, encoded by Sgsh.
- acetyl-coa [cytosol] + heparan sulfate, degradation product 19 [lysosome] → CoA [cytosol] + H+ [lysosome] + heparan sulfate, degradation product 20 [lysosome]. heparan-glucosaminide N-acetyltransferase, lysosomal, encoded by Hgsnat.
- h2o + heparan sulfate, degradation product 20 → n-acetyl-d-glucosamine + heparan sulfate, degradation product 21 in the lysosome. alpha-N-acetylglucosaminidase, lysosomal, encoded by Naglu.
- h2o + heparan sulfate, degradation product 21 → H+ + sulfate + heparan sulfate, degradation product 22 in the lysosome. iduronate-2-sulfatase, lysosomal, encoded by Ids.
- h2o + heparan sulfate, degradation product 22 → l-iduronate + heparan sulfate, degradation product 23 in the lysosome. alpha-L-iduronidase, lysosomal, encoded by Idua.
- h2o + heparan sulfate, degradation product 23 ⇌ H+ + sulfate + heparan sulfate, degradation product 24 in the lysosome. N-acetylglucosamine-3-sulfatase, lysosomal, no gene assigned.
- h2o + heparan sulfate, degradation product 24 → n-acetyl-d-glucosamine + heparan sulfate, degradation product 25 in the lysosome. alpha-N-acetylglucosaminidase, lysosomal, encoded by Naglu.
- 3 h2o + heparan sulfate, degradation product 25 → 2 d-galactose + d-glucuronate + aldehydo-d-xylose in the lysosome. degradation of proteoglycan linkage region, lysosomal, no gene assigned.